bin39.mdl (vicru93/Community-scale-metabolic-modelling-in-AD): Reactions with no subsystem (part 2 of 2)
Organism: an organism or community that the file does not name
108 reactions and 253 genes.

46. Isomaltose 6-alpha-D-glucanohydrolase, EC 3.2.1.10
   H2O + Brachiose → 2 D-Glucose  (cytosol)
   Genes: bin39.fa_assembly.RAST.CDS.1811_mRNA and bin39.fa_assembly.RAST.CDS.1811

47. beta-glucosidase (methyl-alpha-D-glucoside), EC 3.2.1.21
   H2O + alpha-Methyl-D-glucoside ⇌ D-Glucose + Methanol  (cytosol)
   Genes: bin39.fa_assembly.RAST.CDS.2133 and bin39.fa_assembly.RAST.CDS.196_mRNA and bin39.fa_assembly.RAST.CDS.2132 and bin39.fa_assembly.RAST.CDS.2133_mRNA and bin39.fa_assembly.RAST.CDS.969_mRNA and bin39.fa_assembly.RAST.CDS.196 and bin39.fa_assembly.RAST.CDS.2132_mRNA and bin39.fa_assembly.RAST.CDS.969

48. beta-glucosidase, EC 3.2.1.21
   H2O + beta-Methylglucoside ⇌ D-Glucose + Methanol  (cytosol)
   Genes: bin39.fa_assembly.RAST.CDS.2133 and bin39.fa_assembly.RAST.CDS.196_mRNA and bin39.fa_assembly.RAST.CDS.2132 and bin39.fa_assembly.RAST.CDS.2133_mRNA and bin39.fa_assembly.RAST.CDS.969_mRNA and bin39.fa_assembly.RAST.CDS.196 and bin39.fa_assembly.RAST.CDS.2132_mRNA and bin39.fa_assembly.RAST.CDS.969

49. isohexadecanoyl-CDPdiacylglycerol:sn-glycerol-3-phosphate 3-phosphatidyltransferase, EC 2.7.8.5
   Glycerol-3-phosphate + CDP-1,2-diisohexadecanoylglycerol ⇌ CMP + Diisohexadecanoylphosphatidylglycerophosphate  (cytosol)
   Genes: bin39.fa_assembly.RAST.CDS.497 and bin39.fa_assembly.RAST.CDS.497_mRNA and bin39.fa_assembly.RAST.CDS.1754 and bin39.fa_assembly.RAST.CDS.1754_mRNA

50. 7-methyl-3-oxo-octanoyl-ACP:NADP+ oxidoreductase, EC 1.1.1.0
   NADPH + H+ + 7-methyl-3-oxo-octanoyl-ACP ⇌ NADP + 7-methyl-3-hydroxy-octanoyl-ACP  (cytosol)
   Genes: bin39.fa_assembly.RAST.CDS.680 and bin39.fa_assembly.RAST.CDS.680_mRNA

51. 7-methyl-3-hydroxy-octanoyl-ACP hydro-lyase, EC 4.2.1.0
   7-methyl-3-hydroxy-octanoyl-ACP ⇌ H2O + 7-methyl-trans-oct-2-enoyl-ACP  (cytosol)
   Genes: bin39.fa_assembly.RAST.CDS.1671_mRNA and bin39.fa_assembly.RAST.CDS.1671

52. aminopeptidase, EC 3.4.13.18
   H2O + Ala-Leu → L-Alanine + L-Leucine  (cytosol)
   Genes: (bin39.fa_assembly.RAST.CDS.2856 and bin39.fa_assembly.RAST.CDS.2856_mRNA) or (bin39.fa_assembly.RAST.CDS.1285 and bin39.fa_assembly.RAST.CDS.3601 and bin39.fa_assembly.RAST.CDS.1285_mRNA and bin39.fa_assembly.RAST.CDS.3601_mRNA)

53. acetyl-phosphate ammonia:thioredoxin disulfide oxidoreductase(glycine-forming), EC 1.21.4.2
   H2O + NH3 + Acetylphosphate + trdox → Phosphate + Glycine + H+ + trdrd  (cytosol)
   Genes: bin39.fa_assembly.RAST.CDS.2473 and bin39.fa_assembly.RAST.CDS.2474

54. peptide-methionine:thioredoxin-disulfide S-oxidoreductase, EC 1.8.4.12
   H2O + trdox + Peptide-L-methionine ⇌ trdrd + Peptide-L-methionine (R)-S-oxide  (cytosol)
   Genes: bin39.fa_assembly.RAST.CDS.1652 and bin39.fa_assembly.RAST.CDS.3264

55. FACOAL170(anteiso), EC 6.2.1.3
   ATP + CoA + fa12 → PPi + AMP + fa12coa  (cytosol)
   Genes: bin39.fa_assembly.RAST.CDS.1179_mRNA and bin39.fa_assembly.RAST.CDS.372 and bin39.fa_assembly.RAST.CDS.2240 and bin39.fa_assembly.RAST.CDS.1799_mRNA and bin39.fa_assembly.RAST.CDS.2745_mRNA and bin39.fa_assembly.RAST.CDS.800_mRNA and bin39.fa_assembly.RAST.CDS.1179 and bin39.fa_assembly.RAST.CDS.3444 and bin39.fa_assembly.RAST.CDS.3444_mRNA and bin39.fa_assembly.RAST.CDS.800 and bin39.fa_assembly.RAST.CDS.2240_mRNA and bin39.fa_assembly.RAST.CDS.372_mRNA and bin39.fa_assembly.RAST.CDS.2081 and bin39.fa_assembly.RAST.CDS.18 and bin39.fa_assembly.RAST.CDS.1799 and bin39.fa_assembly.RAST.CDS.18_mRNA and bin39.fa_assembly.RAST.CDS.2081_mRNA and bin39.fa_assembly.RAST.CDS.2745

56. anteisoheptadecanoyl-1-acylglycerol-3-phosphate O-acyltransferase, EC 2.3.1.51
   fa12coa + 1-anteisoheptadecanoyl-sn-glycerol 3-phosphate → CoA + H+ + 1,2-dianteisoheptadecanoyl-sn-glycerol 3-phosphate  (cytosol)
   Genes: bin39.fa_assembly.RAST.CDS.2696

57. 14-methyl-3-oxo-pentadecanoyl-ACP:NADP+ oxidoreductase, EC 1.1.1.0
   NADPH + H+ + 14-methyl-3-oxo-pentadecanoyl-ACP ⇌ NADP + 14-methyl-3-hydroxy-pentadecanoyl-ACP  (cytosol)
   Genes: bin39.fa_assembly.RAST.CDS.680 and bin39.fa_assembly.RAST.CDS.680_mRNA

58. 6-methyl-3-oxo-octanoyl-ACP:NADP+ oxidoreductase, EC 1.1.1.0
   NADPH + H+ + 6-methyl-3-oxo-octanoyl-ACP ⇌ NADP + 6-methyl-3-hydroxy-octanoyl-ACP  (cytosol)
   Genes: bin39.fa_assembly.RAST.CDS.680 and bin39.fa_assembly.RAST.CDS.680_mRNA

59. 12-methyl-3-oxo-tetra-decanoyl-ACP:NADP+ oxidoreductase, EC 1.1.1.0
   NADPH + H+ + 12-methyl-3-oxo-tetra-decanoyl-ACP ⇌ NADP + 12-methyl-3-hydroxy-tetra-decanoyl-ACP  (cytosol)
   Genes: bin39.fa_assembly.RAST.CDS.680 and bin39.fa_assembly.RAST.CDS.680_mRNA

60. isohexadecanoyl-Diacylglycerol kinase, EC 2.7.1.107
   ATP + 1,2-Diisohexadecanoyl-sn-glycerol → ADP + 1,2-diisohexadecanoyl-sn-glycerol 3-phosphate  (cytosol)
   Genes: bin39.fa_assembly.RAST.CDS.2190_mRNA and bin39.fa_assembly.RAST.CDS.2190

61. 14-methyl-3-oxo-hexa-decanoyl-ACP:NADP+ oxidoreductase, EC 1.1.1.0
   NADPH + H+ + 14-methyl-3-oxo-hexa-decanoyl-ACP ⇌ NADP + 14-methyl-3-hydroxy-hexa-decanoyl-ACP  (cytosol)
   Genes: bin39.fa_assembly.RAST.CDS.680 and bin39.fa_assembly.RAST.CDS.680_mRNA

62. 14-methyl-3-hydroxy-hexa-decanoyl-ACP hydro-lyase, EC 4.2.1.0
   14-methyl-3-hydroxy-hexa-decanoyl-ACP ⇌ H2O + 14-methyl-trans-hexa-dec-2-enoyl-ACP  (cytosol)
   Genes: bin39.fa_assembly.RAST.CDS.1671_mRNA and bin39.fa_assembly.RAST.CDS.1671

63. acyl-CoA dehydrogenase (decanoyl-CoA)
   NADH + H+ + (2E)-Decenoyl-CoA → NAD + Decanoyl-CoA  (cytosol)
   Genes: bin39.fa_assembly.RAST.CDS.47 and bin39.fa_assembly.RAST.CDS.47_mRNA

64. Maltodextrin glucosidase (dextrin)
   5 H2O + Dextrin → 6 D-Glucose  (cytosol)
   Genes: bin39.fa_assembly.RAST.CDS.1811_mRNA and bin39.fa_assembly.RAST.CDS.1811

65. 11-methyl-3-oxo-dodecanoyl-ACP:NADP+ oxidoreductase, EC 1.1.1.0
   NADPH + H+ + 11-methyl-3-oxo-dodecanoyl-ACP ⇌ NADP + 11-methyl-3-hydroxy-dodecanoyl-ACP  (cytosol)
   Genes: bin39.fa_assembly.RAST.CDS.680 and bin39.fa_assembly.RAST.CDS.680_mRNA

66. 11-methyl-3-hydroxy-dodecanoyl-ACP hydro-lyase, EC 4.2.1.0
   11-methyl-3-hydroxy-dodecanoyl-ACP ⇌ H2O + 11-methyl-trans-dodec-2-enoyl-ACP  (cytosol)
   Genes: bin39.fa_assembly.RAST.CDS.1671_mRNA and bin39.fa_assembly.RAST.CDS.1671

67. 15-methyl-3-oxo-hexa-decanoyl-ACP:NADP+ oxidoreductase, EC 1.1.1.0
   NADPH + H+ + 15-methyl-3-oxo-hexa-decanoyl-ACP ⇌ NADP + 15-methyl-3-hydroxy-hexa-decanoyl-ACP  (cytosol)
   Genes: bin39.fa_assembly.RAST.CDS.680 and bin39.fa_assembly.RAST.CDS.680_mRNA

68. 15-methyl-3-hydroxy-hexa-decanoyl-ACP hydro-lyase, EC 4.2.1.0
   15-methyl-3-hydroxy-hexa-decanoyl-ACP ⇌ H2O + 15-methyl-trans-hexa-dec-2-enoyl-ACP  (cytosol)
   Genes: bin39.fa_assembly.RAST.CDS.1671_mRNA and bin39.fa_assembly.RAST.CDS.1671

69. isoheptadecanoyl-Diacylglycerol kinase, EC 2.7.1.107
   ATP + 1,2-Diisoheptadecanoyl-sn-glycerol ⇌ ADP + 1,2-diisoheptadecanoyl-sn-glycerol 3-phosphate  (cytosol)
   Genes: bin39.fa_assembly.RAST.CDS.2190_mRNA and bin39.fa_assembly.RAST.CDS.2190

70. 3-Oxooctodecanoyl-ACP:malonyl-[acyl-carrier-protein] C-acyltransferase (decarboxylating), EC 2.3.1.0
   hexadecanoyl-acp + Malonyl-acyl-carrierprotein- → CO2 + ACP + 3-Oxooctodecanoyl-ACP  (cytosol)
   Genes: bin39.fa_assembly.RAST.CDS.664_mRNA and bin39.fa_assembly.RAST.CDS.664

71. 3-Hydroxyoctodecanoyl-ACP:NADP+ oxidoreductase, EC 1.1.1.0
   NADPH + H+ + 3-Oxooctodecanoyl-ACP ⇌ NADP + 3-Hydroxyoctodecanoyl-ACP  (cytosol)
   Genes: (bin39.fa_assembly.RAST.CDS.680 and bin39.fa_assembly.RAST.CDS.680_mRNA) or bin39.fa_assembly.RAST.CDS.1748

72. trans-Octodec-2-enoyl-ACP hydro-lyase, EC 4.2.1.0
   3-Hydroxyoctodecanoyl-ACP ⇌ H2O + trans-Octodec-2-enoyl-ACP  (cytosol)
   Genes: bin39.fa_assembly.RAST.CDS.1671_mRNA and bin39.fa_assembly.RAST.CDS.1671

73. isopentadecanoyl-lipoteichoic acid synthesis (n=24), linked, N-acetylglucosamine substituted, EC 2.7.8.-
   24 UDP-N-acetylglucosamine + Isopentadecanoyllipoteichoic acid (n=24), linked, unsubstituted ⇌ 24 UDP + Isopentadecanoyllipoteichoic acid (n=24), linked, N-acetyl-D-glucosamine  (cytosol)
   Genes: bin39.fa_assembly.RAST.CDS.2937_mRNA and bin39.fa_assembly.RAST.CDS.2937

74. 9-methyl-3-oxo-decanoyl-ACP:NADP+ oxidoreductase, EC 1.1.1.0
   NADPH + H+ + 9-methyl-3-oxo-decanoyl-ACP ⇌ NADP + 9-methyl-3-hydroxy-decanoyl-ACP  (cytosol)
   Genes: bin39.fa_assembly.RAST.CDS.680 and bin39.fa_assembly.RAST.CDS.680_mRNA

75. DNA synthesis
   0.516638 dATP + 0.516638 dGTP + 0.516638 dCTP + 0.516638 TTP → DNA + 2.06655 PPi  (cytosol)
   Genes: bin39.fa_assembly.RAST.CDS.849 and bin39.fa_assembly.RAST.CDS.556_mRNA and bin39.fa_assembly.RAST.CDS.513 and bin39.fa_assembly.RAST.CDS.2188_mRNA and bin39.fa_assembly.RAST.CDS.1190 and bin39.fa_assembly.RAST.CDS.2187_mRNA and bin39.fa_assembly.RAST.CDS.1669 and bin39.fa_assembly.RAST.CDS.2342 and bin39.fa_assembly.RAST.CDS.849_mRNA and bin39.fa_assembly.RAST.CDS.502_mRNA and bin39.fa_assembly.RAST.CDS.502 and bin39.fa_assembly.RAST.CDS.2187 and bin39.fa_assembly.RAST.CDS.468_mRNA and bin39.fa_assembly.RAST.CDS.556 and bin39.fa_assembly.RAST.CDS.1669_mRNA and bin39.fa_assembly.RAST.CDS.2188 and bin39.fa_assembly.RAST.CDS.2342_mRNA and bin39.fa_assembly.RAST.CDS.455 and bin39.fa_assembly.RAST.CDS.513_mRNA and bin39.fa_assembly.RAST.CDS.468 and bin39.fa_assembly.RAST.CDS.1525 and bin39.fa_assembly.RAST.CDS.455_mRNA and bin39.fa_assembly.RAST.CDS.1190_mRNA

76. FACOAL140(ISO), EC 6.2.1.3
   ATP + CoA + fa1 → PPi + AMP + fa1coa  (cytosol)
   Genes: bin39.fa_assembly.RAST.CDS.1179_mRNA and bin39.fa_assembly.RAST.CDS.372 and bin39.fa_assembly.RAST.CDS.2240 and bin39.fa_assembly.RAST.CDS.1799_mRNA and bin39.fa_assembly.RAST.CDS.2745_mRNA and bin39.fa_assembly.RAST.CDS.800_mRNA and bin39.fa_assembly.RAST.CDS.1179 and bin39.fa_assembly.RAST.CDS.3444 and bin39.fa_assembly.RAST.CDS.3444_mRNA and bin39.fa_assembly.RAST.CDS.800 and bin39.fa_assembly.RAST.CDS.2240_mRNA and bin39.fa_assembly.RAST.CDS.372_mRNA and bin39.fa_assembly.RAST.CDS.2081 and bin39.fa_assembly.RAST.CDS.18 and bin39.fa_assembly.RAST.CDS.1799 and bin39.fa_assembly.RAST.CDS.18_mRNA and bin39.fa_assembly.RAST.CDS.2081_mRNA and bin39.fa_assembly.RAST.CDS.2745

77. isotetradecanoyl-1-acylglycerol-3-phosphate O-acyltransferase, EC 2.3.1.51
   fa1coa + 1-isotetradecanoyl-sn-glycerol 3-phosphate → CoA + H+ + 1,2-diisotetradecanoyl-sn-glycerol 3-phosphate  (cytosol)
   Genes: bin39.fa_assembly.RAST.CDS.2696

78. isotetradecanoyl-Diacylglycerol kinase, EC 2.7.1.107
   ATP + 1,2-Diisotetradecanoyl-sn-glycerol ⇌ ADP + 1,2-diisotetradecanoyl-sn-glycerol 3-phosphate  (cytosol)
   Genes: bin39.fa_assembly.RAST.CDS.2190_mRNA and bin39.fa_assembly.RAST.CDS.2190

79. FACOAL170(ISO), EC 6.2.1.3
   ATP + CoA + fa11 → PPi + AMP + fa11coa  (cytosol)
   Genes: bin39.fa_assembly.RAST.CDS.1179_mRNA and bin39.fa_assembly.RAST.CDS.372 and bin39.fa_assembly.RAST.CDS.2240 and bin39.fa_assembly.RAST.CDS.1799_mRNA and bin39.fa_assembly.RAST.CDS.2745_mRNA and bin39.fa_assembly.RAST.CDS.800_mRNA and bin39.fa_assembly.RAST.CDS.1179 and bin39.fa_assembly.RAST.CDS.3444 and bin39.fa_assembly.RAST.CDS.3444_mRNA and bin39.fa_assembly.RAST.CDS.800 and bin39.fa_assembly.RAST.CDS.2240_mRNA and bin39.fa_assembly.RAST.CDS.372_mRNA and bin39.fa_assembly.RAST.CDS.2081 and bin39.fa_assembly.RAST.CDS.18 and bin39.fa_assembly.RAST.CDS.1799 and bin39.fa_assembly.RAST.CDS.18_mRNA and bin39.fa_assembly.RAST.CDS.2081_mRNA and bin39.fa_assembly.RAST.CDS.2745

80. isoheptadecanoyl-1-acylglycerol-3-phosphate O-acyltransferase, EC 2.3.1.51
   fa11coa + 1-isoheptadecanoyl-sn-glycerol 3-phosphate → CoA + H+ + 1,2-diisoheptadecanoyl-sn-glycerol 3-phosphate  (cytosol)
   Genes: bin39.fa_assembly.RAST.CDS.2696

81. stearoyl-lipoteichoic acid synthesis (n=24), linked, N-acetylglucosamine substituted, EC 2.7.8.-
   24 UDP-N-acetylglucosamine + Stearoyllipoteichoic acid (n=24), linked, unsubstituted ⇌ 24 UDP + Stearoyllipoteichoic acid (n=24), linked, N-acetyl-D-glucosamine  (cytosol)
   Genes: bin39.fa_assembly.RAST.CDS.2937_mRNA and bin39.fa_assembly.RAST.CDS.2937

82. FACOAL150(ISO), EC 6.2.1.3
   ATP + CoA + fa3 → PPi + AMP + fa3coa  (cytosol)
   Genes: bin39.fa_assembly.RAST.CDS.1179_mRNA and bin39.fa_assembly.RAST.CDS.372 and bin39.fa_assembly.RAST.CDS.2240 and bin39.fa_assembly.RAST.CDS.1799_mRNA and bin39.fa_assembly.RAST.CDS.2745_mRNA and bin39.fa_assembly.RAST.CDS.800_mRNA and bin39.fa_assembly.RAST.CDS.1179 and bin39.fa_assembly.RAST.CDS.3444 and bin39.fa_assembly.RAST.CDS.3444_mRNA and bin39.fa_assembly.RAST.CDS.800 and bin39.fa_assembly.RAST.CDS.2240_mRNA and bin39.fa_assembly.RAST.CDS.372_mRNA and bin39.fa_assembly.RAST.CDS.2081 and bin39.fa_assembly.RAST.CDS.18 and bin39.fa_assembly.RAST.CDS.1799 and bin39.fa_assembly.RAST.CDS.18_mRNA and bin39.fa_assembly.RAST.CDS.2081_mRNA and bin39.fa_assembly.RAST.CDS.2745

83. isopentadecanoyl-1-acylglycerol-3-phosphate O-acyltransferase, EC 2.3.1.51
   fa3coa + 1-isopentadecanoyl-sn-glycerol 3-phosphate → CoA + H+ + 1,2-diisopentadecanoyl-sn-glycerol 3-phosphate  (cytosol)
   Genes: bin39.fa_assembly.RAST.CDS.2696

84. anteisoheptadecanoyl-CDPdiacylglycerol:sn-glycerol-3-phosphate 3-phosphatidyltransferase, EC 2.7.8.5
   Glycerol-3-phosphate + CDP-1,2-dianteisoheptadecanoylglycerol ⇌ CMP + Dianteisoheptadecanoylphosphatidylglycerophosphate  (cytosol)
   Genes: bin39.fa_assembly.RAST.CDS.497 and bin39.fa_assembly.RAST.CDS.497_mRNA and bin39.fa_assembly.RAST.CDS.1754 and bin39.fa_assembly.RAST.CDS.1754_mRNA

85. isohexadecanoyl-lipoteichoic acid synthesis (n=24), linked, N-acetylglucosamine substituted, EC 2.7.8.-
   24 UDP-N-acetylglucosamine + Isohexadecanoyllipoteichoic acid (n=24), linked, unsubstituted ⇌ 24 UDP + Isohexadecanoyllipoteichoic acid (n=24), linked, N-acetyl-D-glucosamine  (cytosol)
   Genes: bin39.fa_assembly.RAST.CDS.2937_mRNA and bin39.fa_assembly.RAST.CDS.2937

86. isoheptadecanoyl-CDPdiacylglycerol:sn-glycerol-3-phosphate 3-phosphatidyltransferase, EC 2.7.8.5
   Glycerol-3-phosphate + CDP-1,2-diisoheptadecanoylglycerol ⇌ CMP + Diisoheptadecanoylphosphatidylglycerophosphate  (cytosol)
   Genes: bin39.fa_assembly.RAST.CDS.497 and bin39.fa_assembly.RAST.CDS.497_mRNA and bin39.fa_assembly.RAST.CDS.1754 and bin39.fa_assembly.RAST.CDS.1754_mRNA

87. 6-methyl-3-oxo-heptanoyl-ACP:NADP+ oxidoreductase, EC 1.1.1.0
   NADPH + H+ + 6-methyl-3-oxo-heptanoyl-ACP ⇌ NADP + 6-methyl-3-hydroxy-heptanoyl-ACP  (cytosol)
   Genes: bin39.fa_assembly.RAST.CDS.680 and bin39.fa_assembly.RAST.CDS.680_mRNA

88. 1,4-alpha-glucan-branching enzyme
   Phosphate + Glycogen ⇌ Glucose-1-phosphate + glycogen(n-1)  (cytosol)
   Genes: bin39.fa_assembly.RAST.CDS.2271_mRNA and bin39.fa_assembly.RAST.CDS.2271 and bin39.fa_assembly.RAST.CDS.1517 and bin39.fa_assembly.RAST.CDS.1517_mRNA

89. mRNA synthesis
   0.524496 ATP + 0.644609 GTP + 0.400378 CTP + 0.432409 UTP → mRNA + 2.00189 PPi  (cytosol)
   Genes: bin39.fa_assembly.RAST.CDS.482_mRNA and bin39.fa_assembly.RAST.CDS.483 and bin39.fa_assembly.RAST.CDS.2848 and bin39.fa_assembly.RAST.CDS.483_mRNA and bin39.fa_assembly.RAST.CDS.569_mRNA and bin39.fa_assembly.RAST.CDS.2864 and bin39.fa_assembly.RAST.CDS.2865 and bin39.fa_assembly.RAST.CDS.2865_mRNA and bin39.fa_assembly.RAST.CDS.482 and bin39.fa_assembly.RAST.CDS.2848_mRNA and bin39.fa_assembly.RAST.CDS.2864_mRNA and bin39.fa_assembly.RAST.CDS.665 and bin39.fa_assembly.RAST.CDS.665_mRNA and bin39.fa_assembly.RAST.CDS.569

90. acyl-CoA dehydrogenase (dodecanoyl-CoA)
   NADH + H+ + (2E)-Dodecenoyl-CoA → NAD + Lauroyl-CoA  (cytosol)
   Genes: bin39.fa_assembly.RAST.CDS.47 and bin39.fa_assembly.RAST.CDS.47_mRNA

91. 8-methyl-3-oxo-decanoyl-ACP:NADP+ oxidoreductase, EC 1.1.1.0
   NADPH + H+ + 8-methyl-3-oxo-decanoyl-ACP ⇌ NADP + 8-methyl-3-hydroxy-decanoyl-ACP  (cytosol)
   Genes: bin39.fa_assembly.RAST.CDS.680 and bin39.fa_assembly.RAST.CDS.680_mRNA

92. 4-methyl-3-oxo-hexanoyl-ACP:NADP+ oxidoreductase, EC 1.1.1.0
   NADPH + H+ + 4-methyl-3-oxo-hexanoyl-ACP ⇌ NADP + 4-methyl-3-hydroxy-hexanoyl-ACP  (cytosol)
   Genes: bin39.fa_assembly.RAST.CDS.680 and bin39.fa_assembly.RAST.CDS.680_mRNA

93. 4-methyl-3-hydroxy-hexanoyl-ACP hydro-lyase, EC 4.2.1.0
   4-methyl-3-hydroxy-hexanoyl-ACP ⇌ H2O + 4-methyl-trans-hex-2-enoyl-ACP  (cytosol)
   Genes: bin39.fa_assembly.RAST.CDS.1671_mRNA and bin39.fa_assembly.RAST.CDS.1671

94. myristoyl-lipoteichoic acid synthesis (n=24), linked, N-acetylglucosamine substituted, EC 2.7.8.-
   24 UDP-N-acetylglucosamine + Myristoyllipoteichoic acid (n=24), linked, unsubstituted ⇌ 24 UDP + Myristoyllipoteichoic acid (n=24), linked, N-acetyl-D-glucosamine  (cytosol)
   Genes: bin39.fa_assembly.RAST.CDS.2937_mRNA and bin39.fa_assembly.RAST.CDS.2937

95. isotetradecanoyl-CDPdiacylglycerol:sn-glycerol-3-phosphate 3-phosphatidyltransferase, EC 2.7.8.5
   Glycerol-3-phosphate + CDP-1,2-diisotetradecanoylglycerol ⇌ CMP + Diisotetradecanoylphosphatidylglycerophosphate  (cytosol)
   Genes: bin39.fa_assembly.RAST.CDS.497 and bin39.fa_assembly.RAST.CDS.497_mRNA and bin39.fa_assembly.RAST.CDS.1754 and bin39.fa_assembly.RAST.CDS.1754_mRNA

96. 10-methyl-3-oxo-dodecanoyl-ACP:NADP+ oxidoreductase, EC 1.1.1.0
   NADPH + H+ + 10-methyl-3-oxo-dodecanoyl-ACP ⇌ NADP + 10-methyl-3-hydroxy-dodecanoyl-ACP  (cytosol)
   Genes: bin39.fa_assembly.RAST.CDS.680 and bin39.fa_assembly.RAST.CDS.680_mRNA

97. 10-methyl-3-hydroxy-dodecanoyl-ACP hydro-lyase, EC 4.2.1.0
   10-methyl-3-hydroxy-dodecanoyl-ACP ⇌ H2O + 10-methyl-trans-dodec-2-enoyl-ACP  (cytosol)
   Genes: bin39.fa_assembly.RAST.CDS.1671_mRNA and bin39.fa_assembly.RAST.CDS.1671

98. 12-methyl-3-oxo-tridecanoyl-ACP:NADP+ oxidoreductase, EC 1.1.1.0
   NADPH + H+ + 12-methyl-3-oxo-tridecanoyl-ACP ⇌ NADP + 12-methyl-3-hydroxy-tridecanoyl-ACP  (cytosol)
   Genes: bin39.fa_assembly.RAST.CDS.680 and bin39.fa_assembly.RAST.CDS.680_mRNA

99. isotetradecanoyl-lipoteichoic acid synthesis (n=24), linked, N-acetylglucosamine substituted, EC 2.7.8.-
   24 UDP-N-acetylglucosamine + Isotetradecanoyllipoteichoic acid (n=24), linked, unsubstituted ⇌ 24 UDP + Isotetradecanoyllipoteichoic acid (n=24), linked, N-acetyl-D-glucosamine  (cytosol)
   Genes: bin39.fa_assembly.RAST.CDS.2937_mRNA and bin39.fa_assembly.RAST.CDS.2937

100. palmitoyl-1-acylglycerol-3-phosphate O-acyltransferase, EC 2.3.1.51
   Palmitoyl-CoA + 1-hexadecanoyl-sn-glycerol 3-phosphate → CoA + 1,2-dihexadecanoyl-sn-glycerol 3-phosphate  (cytosol)
   Genes: bin39.fa_assembly.RAST.CDS.2696

101. rxn04132
   H2O + 5-Hydroxyisourate → CO2 + H+ + (R)-Allantoin  (cytosol)

102. rxn04133
   H2O + 5-Hydroxyisourate → CO2 + H+ + Allantoin  (cytosol)

103. RXN-13329
   NH3 + Glyoxalate → H2O + Iminoglycine  (cytosol)

104. rxn12008, EC 2.5.1.-
   Isopentenyldiphosphate + all-trans-Heptaprenyl diphosphate → Farnesylfarnesylgeraniol + PPi + H+  (cytosol)

105. stearoyl-cardiolipin synthase
   2 Phosphatidylglycerol dioctadecanoyl → Glycerol + Stearoylcardiolipin (B. subtilis)  (cytosol)

106. 3-(indol-3-yl)pyruvate:ferredoxin oxidoreductase (decarboxylating,CoA-indole-acetylating), EC 1.2.7.8
   CoA + Indolepyruvate + Oxidizedferredoxin ⇌ CO2 + S-2-(Indol-3-yl)acetyl-CoA + Reducedferredoxin  (cytosol)
   Genes: bin39.fa_assembly.RAST.CDS.1458 and bin39.fa_assembly.RAST.CDS.1457 and bin39.fa_assembly.RAST.CDS.1186_mRNA and bin39.fa_assembly.RAST.CDS.1458_mRNA and bin39.fa_assembly.RAST.CDS.1186 and bin39.fa_assembly.RAST.CDS.1457_mRNA and bin39.fa_assembly.RAST.CDS.1185_mRNA and bin39.fa_assembly.RAST.CDS.1185

107. hydrogen:ferredoxin oxidoreductase, EC 1.12.7.2, 1.12.99.-
   2 H+ + 2 Reducedferredoxin ⇌ 2 Oxidizedferredoxin + H2  (cytosol)
   Genes: bin39.fa_assembly.RAST.CDS.2021 and bin39.fa_assembly.RAST.CDS.2021_mRNA

108. sul00002_c
   6 H+ [cytosol] + Reducedferredoxin [cytosol] + 2 APS [cytosol] + 2 Cytochrome c2+ [cytosol] ⇌ 2 Sulfite [cytosol] + Oxidizedferredoxin [cytosol] + 2 H+ [extracellular space] + 2 AMP [cytosol] + 2 Cytochrome c3+ [cytosol]
   Genes: bin39.fa_assembly.RAST.CDS.681_mRNA and bin39.fa_assembly.RAST.CDS.682_mRNA and bin39.fa_assembly.RAST.CDS.682 and bin39.fa_assembly.RAST.CDS.681